Nucleotide sugar metabolism in Escherichia coli MP021566 1
Subsystem of AGORA2 Escherichia coli MP021566 1, a genome-scale metabolic model of Escherichia coli MP021566 1, version 2.01. It holds 7 reactions and 15 genes.

reaction | equation | compartment | EC | gene rule | PMID
GTP:alpha-D-glucose-1-phosphate guanylyltransferase | D-Glucose 1-phosphate + GTP + proton → GDP-glucose + Diphosphate | cytosol | - | WP_000011603.1 or WP_000030750.1 or ECMP0215661_RS16135 or ECMP0215661_RS05560 | -
CDP-3,6-dideoxy-D-glucose 2-epimerase | CDP-3,6-dideoxy-D-glucose ⇌ CDP-3,6-dideoxy-D-mannose | cytosol | - | WP_000866670.1 or ECMP0215661_RS01460 | -
ADP:glucose-1-phosphate adenylyltransferase | ADP + D-Glucose 1-phosphate + proton ⇌ ADP alpha-D-glucoside(2-) + hydrogenphosphate | cytosol | - | WP_001090386.1 | -
Glucose-1-Phosphate Thymidylyltransferase | dTTP + D-Glucose 1-phosphate + proton → dTDP-glucose(2-) + Diphosphate | cytosol | 2.7.7.24 | ECMP0215661_RS18960 or ECMP0215661_RS01445 | -
DTDPglucose 4, 6-Dehydratase | dTDP-glucose(2-) → dTDP-4-dehydro-6-deoxy-alpha-D-glucose(2-) + Water | cytosol | 4.2.1.46 | WP_001226602.1 or ECMP0215661_RS01450 | -
ADP:D-ribose-5-phosphate adenylyltransferase | ADP + proton + alpha-D-Ribose 5-phosphate ⇌ ADPribose + hydrogenphosphate | cytosol | - | WP_000859525.1 or ECMP0215661_RS19505 | -
ATP:D-ribose-5-phosphate 1-phosphotransferase | ATP + alpha-D-Ribose 5-phosphate ⇌ ADP + proton + D-Ribose 1,5-bisphosphate | cytosol | - | WP_000068089.1 or ECMP0215661_RS14530 | -

Genes: WP_000011603.1, WP_000030750.1, ECMP0215661_RS16135, ECMP0215661_RS05560, WP_000866670.1, ECMP0215661_RS01460, WP_001090386.1, ECMP0215661_RS18960, ECMP0215661_RS01445, WP_000859525.1, ECMP0215661_RS19505, WP_000068089.1, ECMP0215661_RS14530, WP_001226602.1, ECMP0215661_RS01450